# Biosynthesis of secondary metabolites - Agromyces endophyticus
KEGG pathway aeg01110
Organism: Agromyces endophyticus (Prokaryotes > Bacteria > Actinomycetota > Agromyces)
Projected from a reference pathway through KEGG orthologs, so not all of it need apply to this organism.
Only part of this genome's gene assignments is listed here.
Class: Pathway map

## Reactions
L-Glutamate <=> L-Glutamyl-tRNA(Glu). tRNA(Glu) + L-Glutamate + ATP <=> L-Glutamyl-tRNA(Glu) + Diphosphate + AMP (R05578, EC 6.1.1.17). Catalysed by glutamyl-tRNA synthetase: gltX (MUN74_16105).
Glycine <=> Ammonia. Glycine + Tetrahydrofolate + NAD+ <=> 5,10-Methylenetetrahydrofolate + Ammonia + CO2 + NADH + H+ (R01221, EC 1.4.1.27). Catalysed by dihydrolipoyl dehydrogenase: lpdA (MUN74_10810), lpdA (MUN74_18935); glycine cleavage system T protein (aminomethyltransferase): gcvT (MUN74_15290).
GTP <=> 2,5-Diamino-6-(5-phospho-D-ribosylamino)pyrimidin-4(3H)-one. GTP + 4 H2O <=> Formate + 2,5-Diamino-6-(5-phospho-D-ribosylamino)pyrimidin-4(3H)-one + 2 Orthophosphate (R00425, EC 3.5.4.25). Catalysed by 3,4-dihydroxy 2-butanone 4-phosphate synthase / GTP cyclohydrolase II: ribA (MUN74_03005).
D-Ribulose 5-phosphate <=> L-3,4-Dihydroxybutan-2-one 4-phosphate. D-Ribulose 5-phosphate <=> L-3,4-Dihydroxybutan-2-one 4-phosphate + Formate (R07281, EC 4.1.99.12). Catalysed by 3,4-dihydroxy 2-butanone 4-phosphate synthase / GTP cyclohydrolase II: ribA.
2-C-Methyl-D-erythritol 2,4-cyclodiphosphate <=> 1-Hydroxy-2-methyl-2-butenyl 4-diphosphate. 2-C-Methyl-D-erythritol 2,4-cyclodiphosphate + 2 Reduced ferredoxin <=> 1-Hydroxy-2-methyl-2-butenyl 4-diphosphate + H2O + 2 Oxidized ferredoxin (R08689, EC 1.17.7.1). Catalysed by (E)-4-hydroxy-3-methylbut-2-enyl-diphosphate synthase: ispG (MUN74_01715).
2-C-Methyl-D-erythritol 2,4-cyclodiphosphate <=> 1-Hydroxy-2-methyl-2-butenyl 4-diphosphate. 1-Hydroxy-2-methyl-2-butenyl 4-diphosphate + H2O + Oxidized flavodoxin <=> 2-C-Methyl-D-erythritol 2,4-cyclodiphosphate + Reduced flavodoxin (R10859, EC 1.17.7.3). Catalysed by (E)-4-hydroxy-3-methylbut-2-enyl-diphosphate synthase: ispG.
L-Methionine <=> S-Adenosyl-L-methionine. Orthophosphate + Diphosphate + S-Adenosyl-L-methionine <=> ATP + L-Methionine + H2O (R00177, EC 2.5.1.6). Catalysed by S-adenosylmethionine synthetase: metK (MUN74_17455).
(2S,4S)-4-Hydroxy-2,3,4,5-tetrahydrodipicolinate <=> 2,3,4,5-Tetrahydrodipicolinate. 2,3,4,5-Tetrahydrodipicolinate + NAD+ + H2O <=> (2S,4S)-4-Hydroxy-2,3,4,5-tetrahydrodipicolinate + NADH + H+ (R04198, EC 1.17.1.8). Catalysed by 4-hydroxy-tetrahydrodipicolinate reductase: dapB (MUN74_01180).
(2S,4S)-4-Hydroxy-2,3,4,5-tetrahydrodipicolinate <=> 2,3,4,5-Tetrahydrodipicolinate. 2,3,4,5-Tetrahydrodipicolinate + NADP+ + H2O <=> (2S,4S)-4-Hydroxy-2,3,4,5-tetrahydrodipicolinate + NADPH + H+ (R04199, EC 1.17.1.8). Catalysed by 4-hydroxy-tetrahydrodipicolinate reductase: dapB.
LL-2,6-Diaminoheptanedioate <=> meso-2,6-Diaminoheptanedioate (R02735, EC 5.1.1.7). Catalysed by diaminopimelate epimerase: dapF (MUN74_01065).
2-Dehydro-3-deoxy-D-arabino-heptonate 7-phosphate <=> 3-Dehydroquinate. 2-Dehydro-3-deoxy-D-arabino-heptonate 7-phosphate <=> 3-Dehydroquinate + Orthophosphate (R03083, EC 4.2.3.4). Catalysed by 3-dehydroquinate synthase: aroB (MUN74_17365).
L-Citrulline <=> N-(L-Arginino)succinate. ATP + L-Citrulline + L-Aspartate <=> AMP + Diphosphate + N-(L-Arginino)succinate (R01954, EC 6.3.4.5). Catalysed by argininosuccinate synthase: argG (MUN74_10685).
Acetate <=> Acetyl-CoA. ATP + Acetate + CoA <=> AMP + Diphosphate + Acetyl-CoA (R00235, EC 6.2.1.1). Catalysed by acetyl-CoA synthetase: acs (MUN74_03265).
Pyruvate <=> Phosphoenolpyruvate. ATP + Pyruvate <=> ADP + Phosphoenolpyruvate (R00200, EC 2.7.1.40). Catalysed by pyruvate kinase: pyk (MUN74_17545).
Pyruvate <=> Acetyl-CoA. Pyruvate + CoA + NAD+ <=> Acetyl-CoA + CO2 + NADH + H+ (R00209, EC 1.2.1.104). Catalysed by dihydrolipoyl dehydrogenase: lpdA.
2-Oxoglutarate <=> Succinyl-CoA. 2-Oxoglutarate + CoA + NAD+ <=> Succinyl-CoA + CO2 + NADH + H+ (R08549, EC 1.2.1.105). Catalysed by dihydrolipoyl dehydrogenase: lpdA.
L-Serine <=> Pyruvate. L-Serine <=> Pyruvate + Ammonia (R00220, EC 4.3.1.19). Catalysed by threonine dehydratase: ilvA (MUN74_14930).
ATP + Glycerol <=> ADP + sn-Glycerol 3-phosphate (R00847, EC 2.7.1.30). Catalysed by glycerol kinase: glpK (MUN74_18820).
N-Acetyl-L-glutamate 5-semialdehyde <=> N-Acetyl-L-glutamate 5-phosphate. N-Acetyl-L-glutamate 5-semialdehyde + Orthophosphate + NADP+ <=> N-Acetyl-L-glutamate 5-phosphate + NADPH + H+ (R03443, EC 1.2.1.38). Catalysed by N-acetyl-gamma-glutamyl-phosphate reductase: argC (MUN74_00925).
D-Glyceraldehyde 3-phosphate <=> 3-Phospho-D-glyceroyl phosphate. D-Glyceraldehyde 3-phosphate + Orthophosphate + NAD+ <=> 3-Phospho-D-glyceroyl phosphate + NADH + H+ (R01061, EC 1.2.1.12). Catalysed by glyceraldehyde 3-phosphate dehydrogenase (phosphorylating): gap (MUN74_11820).
2-Oxoadipate <=> Glutaryl-CoA. 2-Oxoadipate + CoA + NAD+ <=> Glutaryl-CoA + CO2 + NADH + H+ (R01933, EC 1.2.1.-). Catalysed by dihydrolipoyl dehydrogenase: lpdA.
D-Glucose 1-phosphate <=> alpha-D-Glucose 6-phosphate (R00959, EC 5.4.2.2). Catalysed by phosphoglucomutase: pgm (MUN74_07420).
6-Phospho-D-gluconate <=> D-Ribulose 5-phosphate. 6-Phospho-D-gluconate + NADP+ <=> D-Ribulose 5-phosphate + CO2 + NADPH + H+ (R01528, EC 1.1.1.44). Catalysed by 6-phosphogluconate dehydrogenase: gndA (MUN74_14750).
6-Phospho-D-gluconate <=> D-Ribulose 5-phosphate. 6-Phospho-D-gluconate + NAD+ <=> D-Ribulose 5-phosphate + CO2 + NADH + H+ (R10221, EC 1.1.1.343). Catalysed by 6-phosphogluconate dehydrogenase: gndA.
D-Glucose 1-phosphate <=> D-Glucose 6-phosphate (R08639, EC 5.4.2.2). Catalysed by phosphoglucomutase: pgm.
Succinate <=> Succinyl-CoA. ATP + Succinate + CoA <=> ADP + Orthophosphate + Succinyl-CoA (R00405, EC 6.2.1.5). Catalysed by succinyl-CoA synthetase alpha subunit: sucD (MUN74_13690); succinyl-CoA synthetase beta subunit: sucC (MUN74_13685).
L-Threonine <=> 2-Oxobutanoate. L-Threonine <=> 2-Oxobutanoate + Ammonia (R00996, EC 4.3.1.19). Catalysed by threonine dehydratase: ilvA.
Xanthosine 5'-phosphate <=> Xanthine. Xanthosine 5'-phosphate + Diphosphate <=> Xanthine + 5-Phospho-alpha-D-ribose 1-diphosphate (R02142, EC 2.4.2.8). Catalysed by hypoxanthine phosphoribosyltransferase: hpt (MUN74_12850).
Sulfate <=> Adenylyl sulfate. ATP + Sulfate <=> Diphosphate + Adenylyl sulfate (R00529, EC 2.7.7.4). Catalysed by sulfate adenylyltransferase subunit 2: cysD (MUN74_09575).
5'-Phosphoribosyl-N-formylglycinamide <=> 2-(Formamido)-N1-(5'-phosphoribosyl)acetamidine. ATP + 5'-Phosphoribosyl-N-formylglycinamide + L-Glutamine + H2O <=> ADP + Orthophosphate + 2-(Formamido)-N1-(5'-phosphoribosyl)acetamidine + L-Glutamate (R04463, EC 6.3.5.3). Catalysed by phosphoribosylformylglycinamidine synthase subunit PurL: purL (MUN74_10925).
2-(Formamido)-N1-(5'-phosphoribosyl)acetamidine <=> Aminoimidazole ribotide. ATP + 2-(Formamido)-N1-(5'-phosphoribosyl)acetamidine <=> ADP + Orthophosphate + Aminoimidazole ribotide (R04208, EC 6.3.3.1). Catalysed by phosphoribosylformylglycinamidine cyclo-ligase: purM (MUN74_11165).
Enzyme N6-(dihydrolipoyl)lysine + NAD+ <=> Enzyme N6-(lipoyl)lysine + NADH + H+ (R07618, EC 1.8.1.4). Catalysed by dihydrolipoyl dehydrogenase: lpdA.
